Organism: Paraprevotella xylaniphila YIT 11841
Category: Metabolite Pathway / Metabolic
Propagated by homology from SMP0653507

Summary
The metabolism of 1-Acyl-sn-glycero-3-phosphoethanolamine compounds represents a tightly coordinated sequence of biosynthetic and degradative processes that connect lipid metabolism with central carbon pathways such as glycolysis. The pathway typically begins with the formation of glycerol 3-phosphate, generated through the NADPH-dependent reduction of dihydroxyacetone phosphate (DHAP) by glycerol-3-phosphate dehydrogenase, linking the lipid pathway to glycolytic intermediates. This glycerol 3-phosphate then serves as a foundational scaffold for phospholipid biosynthesis. In the first acylation step, glycerol-3-phosphate acyltransferase transfers an acyl group from a corresponding acyl-CoA (such as lauroyl-, myristoyl-, or palmitoyl-CoA) to the sn-1 position, producing a lysophosphatidic acid (LysoPA) species. A second acyl chain, typically unsaturated, is added at the sn-2 position by 1-acylglycerol-3-phosphate O-acyltransferase, forming a fully acylated phosphatidic acid (PA). This PA is then activated by CDP-diglyceride synthetase using cytidine triphosphate (CTP) to yield CDP-diacylglycerol (CDP-DG), a key intermediate in the biosynthesis of phospholipids. Through the action of phosphatidylserine synthase, L-serine is incorporated to form phosphatidylserine (PS), which is subsequently decarboxylated by phosphatidylserine decarboxylase to produce phosphatidylethanolamine (PE). This PE can then undergo N-acylation of its ethanolamine headgroup, catalyzed by phospholipase A1, which transfers an additional acyl group (often saturated) from an acyl-CoA to form 1-Acyl-sn-glycero-3-phosphoethanolamine (N-acyl-PE). At this point, the N-acyl-PE molecule may function as a membrane-associated signaling or structural lipid. However, it can also be routed back into central metabolism. Glycerophosphoryl diester phosphodiesterase hydrolyzes the compound to yield 1-acyl-sn-glycerol 3-phosphate, ethanolamine, and a proton. The liberated ethanolamine is further catabolized by ethanolamine ammonia-lyase, which converts it into acetaldehyde and ammonia. Acetaldehyde is then oxidized by acetaldehyde dehydrogenase in the presence of NAD⁺ and Coenzyme A to form acetyl-CoA, a core metabolic intermediate that feeds directly into the TCA cycle or glycolysis via the acetyl-CoA.

Pathway: 1-Acyl-sn-glycero-3-phosphoglycerol (N-C18:0) metabolism (SMP0692429)